AGORA2 Streptococcus pneumoniae PCS70012: genome-scale metabolic model of Streptococcus pneumoniae PCS70012 (version 2.01)
AGORA2 reconstructs the metabolism of human-associated microbes: drafts from KBase/ModelSEED refined with the DEMETER pipeline (Heinken et al. 2023, PMID 36658342).

The model has 1108 reactions, 951 metabolites and 651 genes. Metabolites by compartment: cytosol 808, extracellular space 143.

Subsystems (reactions, genes):
- Exchange/demand reaction: 156, 109
- Transport, extracellular: 141, 125
- Glycerophospholipid metabolism: 123, 15
- Fatty acid synthesis: 92, 3
- Nucleotide interconversion: 53, 24
- Cell wall biosynthesis: 52, 21
- Glycolysis/gluconeogenesis: 30, 31
- Folate metabolism: 23, 17
- Valine, leucine, and isoleucine metabolism: 22, 12
- Pyrimidine synthesis: 22, 15
- Ubiquinone and other terpenoid-quinone biosynthesis: 21, 1
- Methionine and cysteine metabolism: 20, 21
- Starch and sucrose metabolism: 20, 8
- Peptide metabolism: 18, 2
- Pentose phosphate pathway: 18, 18
- Pyruvate metabolism: 15, 20
- Arginine and proline metabolism: 14, 10
- Aminosugar metabolism: 13, 18
- Glycine, serine, alanine, and threonine metabolism: 12, 9
- Vitamin B12 metabolism: 11, 1
- CoA synthesis: 11, 8
- Purine synthesis: 11, 10
- Vitamin B2 metabolism: 11, 9
- Phenylalanine metabolism: 11, 14
- NAD metabolism: 11, 9
- Galactose metabolism: 10, 13
- Alanine and aspartate metabolism: 9, 12
- Terpenoid backbone biosynthesis: 9, 1
- Thiamine metabolism: 9, 12
- Lysine metabolism: 8, 7
- Tryptophan metabolism: 8, 11
- Plant polysaccharide degradation: 8, 1
- Purine catabolism: 7, 6
- Heme synthesis: 7, 2
- Pyrimidine catabolism: 7, 8
- Fructose and mannose metabolism: 7, 7
- Pentose and glucuronate interconversions: 6, 4
- Glutamate metabolism: 6, 4
- Glutathione metabolism: 5, 3
- Drug metabolism: 5, 4
- Squalene and cholesterol synthesis: 5, 5
- Vitamin B6 metabolism: 4, 5
- Nucleotide salvage pathway: 4, 4
- Reactions with no subsystem: 4, 5
- Urea cycle: 4, 2
- Tetrahydrobiopterin metabolism: 3, 2
- Cholesterol metabolism: 3, 2
- Hyaluronan metabolism: 3, 0
- Inositol phosphate metabolism: 3, 1
- Propanoate metabolism: 3, 4
- Glyoxylate and dicarboxylate metabolism: 3, 2
- Tyrosine metabolism: 3, 6
- Butanoate metabolism: 2, 5
- Fatty acid oxidation: 2, 3
- Nucleotide sugar metabolism: 2, 3
- tRNA Charging: 2, 1
- ROS detoxification: 2, 2
- Benzoate degradation: 1, 1
- Ascorbate and aldarate metabolism: 1, 1
- Beta-alanine metabolism: 1, 0
- Biotin metabolism: 1, 3
- Citric acid cycle: 1, 0
- Lipopolysaccharide biosynthesis: 1, 1
- Miscellaneous: 1, 1
- Biosynthesis of siderophore group nonribosomal peptides: 1, 1
- Oxidative phosphorylation: 1, 1
- Lipoate metabolism: 1, 1
- Others: 1, 2
- Sulfur metabolism: 1, 2
- Methane metabolism: 1, 0
- Unassigned: 1, 3